One subsystem of AGORA2 Helicobacter pylori HPAG1, a genome-scale metabolic model of Helicobacter pylori HPAG1, version 2.01: 7 reactions and 6 genes.
Reactions are grouped by the subsystem they have in other AGORA2 strains.

1. ATP:2-deoxy-5-hydroxymethylcytidine-5-diphosphate phosphotransferase
   2-Deoxy-5-hydroxymethylcytidine-5-diphosphate + ATP ⇌ 2-Deoxy-5-hydroxymethylcytidine-5-triphosphate + ADP  (cytoplasm)
   Genes: ndk

2. Cytidine Deaminase, EC 3.5.4.5
   Cytidine + H2O + H+ → Ammonium + Uridine  (cytoplasm)
   Genes: HPAG1_RS02840

3. Deoxycytidine Deaminase, EC 3.5.4.5
   Deoxycytidine + H2O + H+ → Deoxyuridine + Ammonium  (cytoplasm)
   Genes: HPAG1_RS02840

4. DUTP Diphosphatase, EC 3.6.1.-, 3.6.1.23, 3.6.1.9
   dUTP + H2O → dUMP + H+ + Diphosphate  (cytoplasm)
   Genes: HPAG1_RS04270 or WP_000694178.1

5. 5-Nucleotidase (dUMP), EC 3.1.3.5, 3.1.3.89
   dUMP + H2O → Deoxyuridine + phosphate  (cytoplasm)
   Genes: HPAG1_RS04600

6. 5, 6-Dihydrouracil:NAD+ Oxidoreductase, EC 1.3.1.1
   5,6-dihydrouracil + NAD+ → H+ + NADH + uracil  (cytoplasm)
   Genes: WP_041200185.1

7. 5, 6-Dihydrothymine:NAD+ Oxidoreductase, EC 1.3.1.1
   H+ + NADH + Thymine → 5,6-dihydrothymine + NAD+  (cytoplasm)
   Genes: WP_041200185.1

Genes: ndk, HPAG1_RS02840, HPAG1_RS04270, WP_000694178.1, HPAG1_RS04600, WP_041200185.1

Subsystem: Pyrimidine catabolism